Exchange and demand reactions in Limosilactobacillus ingluviei
Subsystem of Limosilactobacillus_ingluviei_MAG_02__testmultiplegenomes.RAST.fbamodel (TheMEMOLab/SalmonMicrobialGenomeAtlas_SMGA), a genome-scale metabolic model of Limosilactobacillus ingluviei. It holds 96 reactions.

Boundary reactions, extracellular_0, both ways: H+; L-methionine R-oxide; Pb; Glycine; Salicin; Cd2+; GLUM; D-Fructose; L-Glutamate; Na+; Cu2+; Glycerol-3-phosphate; D-Mannitol; GLCN; L-Arginine; Ornithine; Maltose; Phosphate; L-Methionine; Zn2+; Sucrose; Dulcose; D-Serine; Spermidine; L-Serine; D-Methionine; L-Aspartate; N-Acetyl-D-glucosamine; Butyro-betaine; Ursin; Putrescine; XAN; Sorbitol; D-Alanine; Mg; D-Mannose; Fe2+; L-Lysine; BET; fe3; Mn2+; Co2+; ARSENOBETAINE; L-Methionine S-oxide; Hg2+; D-Glucose; TRHL; crotonobetaine; BIOT; O2; L-Glutamine; Methanol; K+; Thiamin; Cl-; Enterobactin; Fe-enterochlin; CO2; Methane; H2; H2O; L-Histidine; L-Isoleucine; Niacin; L-Tyrosine; L-Tryptophan; L-Alanine; L-Threonine; PAN; Heme; Pyridoxal; Folate; L-Asparagine; L-Leucine; Cbl; L-Phenylalanine; Riboflavin; L-Proline; L-Valine; S-Adenosyl-L-methionine; L-Cysteine; Acetate; L-Lactate; D-Arabinose; Sulfate; Ca2+; 5-Aminolevulinate; S-Ribosylhomocysteine; 1,2-Diacyl-sn-glycerol dioctadecanoyl; GTP; ddca; Myristic acid; TTP; NADP; hexadecenoate.

Boundary reactions, cytosol_0, both ways: Biomass.